One subsystem of 699037.5 (emmamglass/PATHGENN), a genome-scale metabolic model of Clostridioides difficile M68: 6 reactions and 7 genes.
The model file names no subsystems; reactions are grouped by the subsystem or pathway that their identifiers have in BiGG, VMH, KEGG or MetaCyc, so a group may be only a fragment of its pathway.
The model names genes by KEGG entries, such as cdf:CD630_10040. These are probably homologs, not this organism's own genes.

1. Fumarate Hydratase, EC 4.2.1.2
   L-Malate <=> H2O + Fumarate  (cytosol)
   Genes: cdf:CD630_10040 or cdf:CD630_10030

2. Complex_II, EC 1.3.5.1
   Succinate + Q <=> QH2 + Fumarate  (cytosol)
   Genes: gfe:Gferi_05280 or abae:CL176_02520

3. Pyruvic Carboxylase, EC 6.4.1.1
   ATP + Pyruvate + H2CO3 => ADP + Phosphate + Oxaloacetate + H+  (cytosol)
   Genes: cdf:CD630_00210

4. Aconitate Hydratase, EC 4.2.1.3, 4.2.1.4
   Citrate <=> H2O + cis-Aconitate  (cytosol)
   Genes: cdf:CD630_08330

5. Aconitate Hydratase, Cytoplasmic, Putative / Citrate Hydro-Lyase/Aconitase, Putative, EC 4.2.1.3
   cis-Aconitate + H2O <=> Isocitrate  (cytosol)
   Genes: cdf:CD630_08330

6. Isocitrate dehydrogenase (NAD+), EC 1.1.1.286, 1.1.1.41
   Isocitrate + NAD => NADH + CO2 + 2-Oxoglutarate  (cytosol)
   Genes: cdf:CD630_08340

Genes: cdf:CD630_10040, cdf:CD630_10030, cdf:CD630_08340, gfe:Gferi_05280, abae:CL176_02520, cdf:CD630_00210, cdf:CD630_08330

Subsystem: Citrate cycle (TCA cycle)